626932.184 (emmamglass/ProbioticsAndWomensHealth): Citrate cycle (TCA cycle)
Organism: Alistipes indistinctus
9 reactions and 17 genes.
The model file names no subsystems; reactions are grouped by the subsystem or pathway that their identifiers have in BiGG, VMH, KEGG or MetaCyc, so a group may be only a fragment of its pathway.
Gene identifiers with a prefix, such as ald:GFH31_08390, appear to be sequence matches in KEGG and can belong to other species.

reaction | equation | compartment | EC | gene rule | PMID
Malate Dehydrogenase (Nad) | L-Malate + NAD <-> Oxaloacetate + NADH + H+ | cytosol | 1.1.1.299, 1.1.1.37 | ald:GFH31_08390 or boa:Bovatus_02656 | -
Citrate Synthase | H2O + Acetyl-CoA + Oxaloacetate -> CoA + H+ + Citrate | cytosol | 2.3.3.1, 2.3.3.16, 2.3.3.3 | ald:GFH31_07900 | -
Aconitate Hydratase | Citrate <-> H2O + cis-Aconitate | cytosol | 4.2.1.3, 4.2.1.4 | ald:GFH31_06410 | -
Aconitate Hydratase, Cytoplasmic, Putative / Citrate Hydro-Lyase/Aconitase, Putative | cis-Aconitate + H2O <-> Isocitrate | cytosol | 4.2.1.3 | ald:GFH31_06410 | -
Isocitrate:Nadp+ Oxidoreductase | NADP + Isocitrate <-> NADPH + H+ + Oxalosuccinate | cytosol | 1.1.1.42 | parc:CI960_09090 | -
IDH (ambiguous) | Oxalosuccinate + H+ -> CO2 + 2-Oxoglutarate | cytosol | 1.1.1.42, 4.1.1.- | parc:CI960_09090 | -
Pyruvic Carboxylase | Pyruvate + H2CO3 + ATP -> ADP + Phosphate + Oxaloacetate + H+ | cytosol | 6.4.1.1 | ald:GFH31_09215 or ash:AL1_04250 or rue:DT065_05380 or sth:STH2182 | -
Fumarate Hydratase | L-Malate <-> H2O + Fumarate | cytosol | 4.2.1.2 | ald:GFH31_10925 | -
Complex_II | Succinate + Q <-> QH2 + Fumarate | cytosol | 1.3.5.1 | bbay:A4V04_12115 or ald:GFH31_07955 or ald:GFH31_07950 or caba:SBC2_75270 or cpb:Cphamn1_0286 or ald:GFH31_07945 or tpe:Tpen_1126 | -